Cardiolipin Biosynthesis CL(18:4(6Z,9Z,12Z,15Z)/18:1(9Z)/20:2(11Z,14Z)/20:2(11Z,14Z)) (SMP0219735)

Organism: Homo sapiens
Category: Metabolite Pathway / Metabolic

Summary
Cardiolipin (CL) is an important component of the inner mitochondrial membrane where it constitutes about 20% of the total lipid composition. It is essential for the optimal function of numerous enzymes that are involved in mitochondrial energy metabolism (Wikipedia). Cardiolipin biosynthesis occurs mainly in the mitochondria, but there also exists an alternative synthesis route for CDP-diacylglycerol that takes place in the endoplasmic reticulum. This second route may supplement this pathway. All membrane-localized enzymes are coloured dark green in the image. First, dihydroxyacetone phosphate (or glycerone phosphate) from glycolysis is used by the cytosolic enzyme glycerol-3-phosphate dehydrogenase [NAD(+)] to synthesize sn-glycerol 3-phosphate. Second, the mitochondrial outer membrane enzyme glycerol-3-phosphate acyltransferase esterifies an acyl-group to the sn-1 position of sn-glycerol 3-phosphate to form 1-acyl-sn-glycerol 3-phosphate (lysophosphatidic acid or LPA). Third, the enzyme 1-acyl-sn-glycerol-3-phosphate acyltransferase converts LPA into phosphatidic acid (PA or 1,2-diacyl-sn-glycerol 3-phosphate) by esterifying an acyl-group to the sn-2 position of the glycerol backbone. PA is then transferred to the inner mitochondrial membrane to continue cardiolipin synthesis. Fourth, magnesium-dependent phosphatidate cytidylyltransferase catalyzes the conversion of PA into CDP-diacylglycerol. Fifth, CDP-diacylglycerol--glycerol-3-phosphate 3-phosphatidyltransferase synthesizes phosphatidylglycerophosphate (PGP). Sixth, phosphatidylglycerophosphatase and protein-tyrosine phosphatase dephosphorylates PGP to form phosphatidylglycerol (PG). Last, cardiolipin synthase catalyzes the synthesis of cardiolipin by transferring a phosphatidyl group from a second CDP-diacylglycerol to PG. It requires a divalent metal cation cofactor.

Proteins
Glycerol-3-phosphate dehydrogenase [NAD(+)], cytoplasmic (GPD1, P21695); 1-Acyl-sn-glycerol-3-phosphate acyltransferase epsilon (AGPAT5, Q9NUQ2); Phosphatidate cytidylyltransferase 2 (CDS2, O95674); CDP-diacylglycerol--glycerol-3-phosphate 3-phosphatidyltransferase, mitochondrial (PGS1, Q32NB8); Phosphatidylglycerophosphatase and protein-tyrosine phosphatase 1 (PTPMT1, Q8WUK0); Cardiolipin synthase (CRLS1, Q9UJA2); Glycerol-3-phosphate acyltransferase

Genes in the diagram
GPAM

Metabolites
Coenzyme A; Cytidine monophosphate; Cytidine triphosphate; Dihydroxyacetone phosphate; Glycerol 3-phosphate; Hydrogen Ion; LysoPA(18:4(6Z,9Z,12Z,15Z)/0:0); NAD; NADH; Oleoyl-CoA; PA(18:4(6Z,9Z,12Z,15Z)/18:1(9Z)); PG(16:0/16:0); Phosphate; Pyrophosphate; Stearidonoyl-CoA; Water

Reactions among these elements
1. Dihydroxyacetone phosphate + NADH => Glycerol 3-phosphate + NAD; catalysed by Glycerol-3-phosphate dehydrogenase [NAD(+)], cytoplasmic (GPD1)
2. Stearidonoyl-CoA + Glycerol 3-phosphate => Coenzyme A + LysoPA(18:4(6Z,9Z,12Z,15Z)/0:0); catalysed by Glycerol-3-phosphate acyltransferase (GPAM)

References
PMID 16678169, PMID 21173190, PMID 22409430, PMID 16460752, PMID 24549054, PMID 7772607, PMID 14702039, PMID 17974005